# Vancomycin resistance - Rhizobium etli CFN 42
KEGG pathway ret01502
Organism: Rhizobium etli CFN 42 (Prokaryotes > Bacteria > Alphaproteobacteria > Rhizobium)
Projected from a reference pathway through KEGG orthologs, so not all of it need apply to this organism.
Class: Human Diseases > Drug resistance: antimicrobial

Genes:
  ddlB (RHE_CH02843): D-alanine-D-alanine ligase protein [K01921; EC 6.3.2.4]
  ddlA (RHE_CH02464): D-alanine-D-alanine ligase protein [K01921; EC 6.3.2.4]
  alr (RHE_CH01432): alanine racemase protein [K01775; EC 5.1.1.1]
  dadX (RHE_PF00437): alanine racemase protein [K01775; EC 5.1.1.1]
  murF (RHE_CH02851): UDP-N-acetylmuramoyl-L-alanyl-D-glutamyl-L-lysyl-D -alanyl-D-alanine synthetase protein [K01929; EC 6.3.2.10]
  mraY (RHE_CH02850): phospho-N-acetylmuramoyl-pentapeptide-transferase protein [K01000; EC 2.7.8.13]
  murG (RHE_CH02847): UDP-N-acetylglucosamine--N-acetylmuramyl-(pentapep tide) pyrophosphoryl-undecaprenol N-acetylglucosaminetransferase protein [K02563; EC 2.4.1.227]
